Fatty acid elongation in Thermus thermophilus (strain HB8 / ATCC 27634 / DSM 579)
Subsystem of Path2Models BMID000000140498, a genome-scale metabolic model of Thermus thermophilus (strain HB8 / ATCC 27634 / DSM 579). It holds 25 reactions and 15 genes.
The model assigns no subsystems; reactions are grouped by the KEGG pathway of their KEGG reaction, so a group may be only a fragment of its pathway. Arrows are two-way because the pipeline did not curate directions.

- CoA + 3-oxohexanoyl-CoA ⇌ acetyl-CoA(4-) + butanoyl-CoA in the intracellular. butanoyl-CoA:acetyl-CoA C-butanoyltransferase (EC 2.3.1.155, 2.3.1.16, 2.3.1.9), encoded by TTH_RS02915 or TTH_RS04595 or TTH_RS05015.
- CoA + 3-oxooctanoyl-CoA ⇌ acetyl-CoA(4-) + hexanoyl-CoA in the intracellular. Hexanoyl-CoA:acetyl-CoA C-acyltransferase (EC 2.3.1.155, 2.3.1.16, 2.3.1.9), encoded by TTH_RS04595 or TTH_RS05015.
- CoA + 3-oxodecanoyl-CoA ⇌ acetyl-CoA(4-) + octanoyl-CoA(4-) in the intracellular. Octanoyl-CoA:acetyl-CoA C-acyltransferase (EC 2.3.1.155, 2.3.1.16, 2.3.1.9), encoded by TTH_RS04595 or TTH_RS05015.
- CoA + 3-oxolauroyl-CoA ⇌ acetyl-CoA(4-) + decanoyl-CoA in the intracellular. Decanoyl-CoA:acetyl-CoA C-acyltransferase (EC 2.3.1.155, 2.3.1.16, 2.3.1.9), encoded by TTH_RS04595 or TTH_RS05015.
- CoA + 3-oxotetradecanoyl-CoA ⇌ acetyl-CoA(4-) + lauroyl-CoA(4-) in the intracellular. Lauroyl-CoA:acetyl-CoA C-acyltransferase (EC 2.3.1.155, 2.3.1.16, 2.3.1.9), encoded by TTH_RS04595 or TTH_RS05015.
- CoA + 3-oxopalmitoyl-CoA(4-) ⇌ acetyl-CoA(4-) + myristoyl-CoA(4-) in the intracellular. myristoyl-CoA:acetylCoA C-myristoyltransferase (EC 2.3.1.155, 2.3.1.16, 2.3.1.9), encoded by TTH_RS04595 or TTH_RS05015.
- H(+) + NADPH + trans-tetradec-2-enoyl-CoA ⇌ myristoyl-CoA(4-) + NADP(+) in the intracellular. trans-Tetradec-2-enoyl-CoA reductase (EC 1.3.1.38, 1.3.1.8), encoded by TTH_RS05810 or TTH_RS10075.
- H(+) + (E)-hexadec-2-enoyl-CoA + NADPH ⇌ NADP(+) + palmitoyl-CoA in the intracellular. hexadecanoyl-CoA:NADP+ trans-2-oxidoreductase (EC 1.3.1.38, 1.3.1.8), encoded by TTH_RS05810 or TTH_RS10075.
- H(+) + NADPH + trans-dodec-2-enoyl-CoA(4-) ⇌ lauroyl-CoA(4-) + NADP(+) in the intracellular. trans-Dodec-2-enoyl-CoA reductase (EC 1.3.1.38, 1.3.1.8), encoded by TTH_RS05810 or TTH_RS10075.
- H(+) + trans-dec-2-enoyl-CoA + NADPH ⇌ decanoyl-CoA + NADP(+) in the intracellular. trans-Dec-2-enoyl-CoA reductase (EC 1.3.1.38, 1.3.1.8), encoded by TTH_RS05810 or TTH_RS10075.
- H(+) + NADPH + trans-oct-2-enoyl-CoA ⇌ octanoyl-CoA(4-) + NADP(+) in the intracellular. trans-Oct-2-enoyl-CoA reductase (EC 1.3.1.38, 1.3.1.8), encoded by TTH_RS05810 or TTH_RS10075.
- H(+) + NADPH + trans-hex-2-enoyl-CoA ⇌ NADP(+) + hexanoyl-CoA in the intracellular. trans-Hex-2-enoyl-CoA reductase (EC 1.3.1.38, 1.3.1.8), encoded by TTH_RS05810 or TTH_RS10075 or TTH_RS10110.
- H2O + palmitoyl-CoA ⇌ H(+) + palmitate + CoA in the intracellular. Palmitoyl-CoA hydrolase (EC 3.1.2.2, 3.1.2.22), encoded by TTH_RS02330 or TTH_RS03045 or TTH_RS07240 or TTH_RS07405.
- H(+) + NADH(2-) + 3-oxohexanoyl-CoA ⇌ (S)-3-hydroxyhexanoyl-CoA + NAD(+) in the intracellular. (S)-hydroxyhexanoyl-CoA:NAD+ oxidoreductase (EC 1.1.1.211, 1.1.1.35), encoded by TTH_RS04590.
- H2O + trans-hex-2-enoyl-CoA ⇌ (S)-3-hydroxyhexanoyl-CoA in the intracellular. (S)-Hydroxyhexanoyl-CoA hydro-lyase (EC 4.2.1.-, 4.2.1.17, 4.2.1.74), encoded by TTH_RS01135.
- H(+) + NADH(2-) + 3-oxooctanoyl-CoA ⇌ (S)-3-hydroxyoctanoyl-CoA + NAD(+) in the intracellular. (S)-hydroxyoctanoyl-CoA:NAD+ oxidoreductase (EC 1.1.1.211, 1.1.1.35), encoded by TTH_RS04590.
- H2O + trans-oct-2-enoyl-CoA ⇌ (S)-3-hydroxyoctanoyl-CoA in the intracellular. (S)-Hydroxyoctanoyl-CoA hydro-lyase (EC 4.2.1.17, 4.2.1.74), encoded by TTH_RS01135.
- H(+) + NADH(2-) + 3-oxodecanoyl-CoA ⇌ (S)-3-hydroxydecanoyl-CoA + NAD(+) in the intracellular. (S)-hydroxydecanoyl-CoA:NAD+ oxidoreductase (EC 1.1.1.211, 1.1.1.35), encoded by TTH_RS04590.
- H2O + trans-dec-2-enoyl-CoA ⇌ (S)-3-hydroxydecanoyl-CoA in the intracellular. (S)-Hydroxydecanoyl-CoA hydro-lyase (EC 4.2.1.17, 4.2.1.74), encoded by TTH_RS01135 or MetaCyc_GH8R_304_MONOMER or MetaCyc_GH8R_575_MONOMER or MetaCyc_GH8R_999_MONOMER.
- H(+) + NADH(2-) + 3-oxolauroyl-CoA ⇌ (S)-3-hydroxylauroyl-CoA + NAD(+) in the intracellular. (S)-3-hydroxydodecanoyl-CoA:NAD+ oxidoreductase (EC 1.1.1.211, 1.1.1.35), encoded by TTH_RS04590.
- H2O + trans-dodec-2-enoyl-CoA(4-) ⇌ (S)-3-hydroxylauroyl-CoA in the intracellular. (S)-3-Hydroxydodecanoyl-CoA hydro-lyase (EC 4.2.1.17, 4.2.1.74), encoded by TTH_RS01135.
- H(+) + NADH(2-) + 3-oxotetradecanoyl-CoA ⇌ (S)-3-hydroxytetradecanoyl-CoA + NAD(+) in the intracellular. (S)-3-Hydroxytetradecanoyl-CoA:NAD+ oxidoreductase (EC 1.1.1.211, 1.1.1.35), encoded by TTH_RS04590.
- H2O + trans-tetradec-2-enoyl-CoA ⇌ (S)-3-hydroxytetradecanoyl-CoA in the intracellular. (S)-3-Hydroxytetradecanoyl-CoA hydro-lyase (EC 4.2.1.17, 4.2.1.74), encoded by TTH_RS01135.
- H(+) + NADH(2-) + 3-oxopalmitoyl-CoA(4-) ⇌ NAD(+) + (S)-3-hydroxypalmitoyl-CoA in the intracellular. (S)-3-Hydroxyhexadecanoyl-CoA:NAD+ oxidoreductase (EC 1.1.1.211, 1.1.1.35), encoded by TTH_RS04590.
- H2O + (E)-hexadec-2-enoyl-CoA ⇌ (S)-3-hydroxypalmitoyl-CoA in the intracellular. (S)-3-Hydroxyhexadecanoyl-CoA hydro-lyase (EC 4.2.1.17, 4.2.1.74), encoded by TTH_RS01135.

Genes: TTH_RS02915, TTH_RS04595, TTH_RS05015, TTH_RS04590, TTH_RS01135, MetaCyc_GH8R_304_MONOMER, MetaCyc_GH8R_575_MONOMER, MetaCyc_GH8R_999_MONOMER, TTH_RS05810, TTH_RS10075, TTH_RS10110, TTH_RS02330, TTH_RS03045, TTH_RS07240, TTH_RS07405